A KEGG organism pathway
Organism: Corynebacterium glutamicum B253 (Prokaryotes > Bacteria > Actinomycetota > Corynebacterium)
Projected from a reference pathway through KEGG orthologs, so not all of it need apply to this organism.

[Reactions]
* 3-Oxohexanoyl-CoA <=> Butanoyl-CoA + Acetyl-CoA. Acetyl-CoA + Butanoyl-CoA <=> CoA + 3-Oxohexanoyl-CoA (R01177, EC 2.3.1.9). Catalysed by acetyl-CoA C-acetyltransferase: SB89_11110.
* Acetoacetyl-CoA <=> Acetyl-CoA. 2 Acetyl-CoA <=> CoA + Acetoacetyl-CoA (R00238, EC 2.3.1.9). Catalysed by acetyl-CoA C-acetyltransferase: SB89_11110.
* Hexadecanoic acid <=> Palmitoyl-CoA. ATP + Hexadecanoic acid + CoA <=> AMP + Palmitoyl-CoA + Diphosphate (R01280, EC 6.2.1.3). Catalysed by long-chain-fatty-acid---CoA ligase: SB89_02245.
* Glutaryl-CoA => Crotonoyl-CoA. Glutaryl-CoA + FAD <=> FADH2 + Crotonoyl-CoA + CO2 (R02487, EC 1.3.8.6). Catalysed by glutaryl-CoA dehydrogenase: SB89_01565.
* Primary alcohol <=> Aldehyde. Primary alcohol + NAD+ <=> Aldehyde + NADH + H+ (R00623, EC 1.1.1.1). Catalysed by alcohol dehydrogenase, propanol-preferring: SB89_13215.
* Aldehyde <=> Fatty acid. Aldehyde + NAD+ + H2O <=> Fatty acid + NADH + H+ (R00631, EC 1.2.1.3). Catalysed by aldehyde dehydrogenase (NAD+): SB89_12560, SB89_02965.
* Oxidized rubredoxin => Reduced rubredoxin. 2 Reduced rubredoxin + NAD+ + H+ <=> 2 Oxidized rubredoxin + NADH (R02000, EC 1.18.1.3). Catalysed by 3-phenylpropionate/trans-cinnamate dioxygenase ferredoxin reductase component: SB89_02975, SB89_12765.

This pathway is Fatty acid degradation - Corynebacterium glutamicum B253.
KEGG pathway cgx00071
Class: Metabolism > Lipid metabolism

[Modules complete in this genome]
* beta-Oxidation, acyl-CoA synthesis (M00086)
